B_stercoris (behzadk/ParaGEM): Inorganic Ion Transport and Metabolism
Organism: an organism or community that the file does not name
14 reactions and 11 genes.
The model file names no subsystems; reactions are grouped by the subsystem or pathway that their identifiers have in BiGG, VMH, KEGG or MetaCyc, so a group may be only a fragment of its pathway.

1. Calcium / sodium antiporter (1:1) (CAt6pp)
   Calcium [cytosol] + Sodium [periplasm] ⇌ Sodium [cytosol] + Calcium [periplasm]
   Genes: EPH21854_1

2. Cadmium (+2) transport in via permease (no H+) (CD2tpp)
   Cadmium [periplasm] → Cadmium [cytosol]

3. Chloride transport out via proton antiport (2:1) (periplasm) (CLt3_2pp)
   H+ [cytosol] + 2 Chloride [periplasm] → 2 Chloride [cytosol] + H+ [periplasm]
   Genes: EPH19537_1 or EPH20711_1

4. Copper transport in via permease (no H+) (CU2tpp)
   Cu2+ [periplasm] → Cu2+ [cytosol]

5. Iron (II) transport via ABC system (periplasm) (FE2abcpp)
   ATP [cytosol] + H2O [cytosol] + Fe2+ [periplasm] → ADP [cytosol] + Fe2+ [cytosol] + H+ [cytosol] + Phosphate [cytosol]
   Genes: EPH20576_1 or EPH21773_1

6. Nitrious oxide transport (diffusion) (N2Otpp)
   Nitrous oxide [periplasm] ⇌ Nitrous oxide [cytosol]
   Genes: none (spontaneous)

7. Sodium proton antiporter (H:NA is 2) (periplasm) (NAt3_2pp)
   Sodium [cytosol] + 2 H+ [periplasm] → 2 H+ [cytosol] + Sodium [periplasm]
   Genes: EPH14968_1

8. Sodium transport out via proton antiport (cytoplasm to periplasm) (NAt3pp)
   Sodium [cytosol] + H+ [periplasm] → H+ [cytosol] + Sodium [periplasm]
   Genes: EPH15875_1 or EPH21456_1

9. Ammonia reversible transport (periplasm) (NH4tpp)
   Ammonium [periplasm] ⇌ Ammonium [cytosol]
   Genes: none (spontaneous)

10. Nitrate transport in via nitrite antiport (periplasm) (NO3t7pp)
   Nitrite [cytosol] + Nitrate [periplasm] → Nitrate [cytosol] + Nitrite [periplasm]

11. Sulfate transport in via proton symport (periplasm to cytoplasm) (SO4t2pp)
   H+ [periplasm] + Sulfate [periplasm] → H+ [cytosol] + Sulfate [cytosol]

12. Zinc (Zn+2) ABC transporter, efflux (periplasm) (ZN2abcpp), EC 3.6.3.5
   ATP [cytosol] + H2O [cytosol] + Zinc [cytosol] → ADP [cytosol] + H+ [cytosol] + Phosphate [cytosol] + Zinc [periplasm]
   Genes: EPH18426_1

13. Potassium transport in via proton symport (periplasm) (Kt2pp)
   H+ [periplasm] + Potassium [periplasm] → H+ [cytosol] + Potassium [cytosol]
   Genes: EPH20217_1

14. Potassium transport out via proton antiport (periplasm) (Kt3pp)
   Potassium [cytosol] + H+ [periplasm] → H+ [cytosol] + Potassium [periplasm]
   Genes: EPH18621_1

Genes: EPH21854_1, EPH19537_1, EPH20711_1, EPH20576_1, EPH21773_1, EPH20217_1, EPH18621_1, EPH14968_1, EPH15875_1, EPH21456_1, EPH18426_1